filtered-Reactions.tbl (DriesClose/Validation-PaRMMoSaHN): genome-scale metabolic model of an organism or community that the file does not name (continued)
- methylgallate degradation: 3, 2
- protocatechuate degradation I (meta-cleavage pathway): 3, 2
- PWY-8443: 3, 4
- L-serine degradation: 3, 2
- acetate conversion to acetyl-CoA: 3, 0
- lupulone and humulone biosynthesis: 3, 0
- colupulone and cohumulone biosynthesis: 3, 0
- cis-genanyl-CoA degradation: 3, 0
- adlupulone and adhumulone biosynthesis: 3, 0
- PWY-8328: 3, 0
- L-ornithine biosynthesis II: 3, 2
- L-Ndelta-acetylornithine biosynthesis: 3, 2
- 4-aminobutanoate degradation V: 3, 3
- glutaminyl-tRNAgln biosynthesis via transamidation: 3, 2
- L-ornithine biosynthesis I: 3, 3
- D-galactose detoxification: 3, 1
- UDP-alpha-D-galactose biosynthesis: 3, 1
- trehalose degradation II (cytosolic): 3, 1
- trehalose degradation IV: 3, 1
- UDP-N-acetyl-alpha-D-mannosaminouronate biosynthesis: 3, 1
- Salmonella enterica serotype O:54 O antigen biosynthesis: 3, 1
- Escherichia coli serotype O:85/Salmonella enterica serotype O:17 O antigen biosynthesis: 3, 1
- Escherichia coli serotype O:1B/Salmonella enterica serotype O:42 O antigen biosynthesis: 3, 1
- L-lysine degradation I: 3, 2
- L-lysine degradation X: 3, 2
- dipicolinate biosynthesis: 3, 3
- L-homocysteine biosynthesis: 3, 4
- S-methyl-5-thio-alpha-D-ribose 1-phosphate degradation II: 3, 4
- S-methyl-5-thio-alpha-D-ribose 1-phosphate degradation III: 3, 4
- L-phenylalanine degradation II (anaerobic): 3, 1
- L-phenylalanine degradation IV (mammalian, via side chain): 3, 1
- L-phenylalanine degradation VI (Stickland reaction): 3, 1
- L-phenylalanine biosynthesis III (cytosolic, plants): 3, 1
- tropane alkaloids biosynthesis: 3, 1
- D-sorbitol degradation I: 3, 1
- mannitol cycle: 3, 1
- sucrose degradation VII (sucrose 3-dehydrogenase): 3, 1
- sucrose degradation I (sucrose phosphotransferase): 3, 1
- CMP-legionaminate biosynthesis I: 3, 2
- aliphatic glucosinolate biosynthesis, side chain elongation cycle: 3, 1
- phosphate acquisition: 3, 1
- 5-aminoimidazole ribonucleotide biosynthesis I: 3, 3
- 5-aminoimidazole ribonucleotide biosynthesis II: 3, 3
- inosine-5'-phosphate biosynthesis I: 3, 1
- inosine-5'-phosphate biosynthesis II: 3, 1
- inosine-5'-phosphate biosynthesis III: 3, 1
- L-alanine biosynthesis I: 3, 1
- L-leucine degradation IV (Stickland reaction): 3, 1
- L-valine degradation III (oxidative Stickland reaction): 3, 1
- PWY-8184: 3, 1
- L-leucine degradation V (oxidative Stickland reaction): 3, 1
- L-serine biosynthesis I: 3, 2
- trehalose biosynthesis IV: 3, 3
- D-arabinose degradation II: 3, 1
- stellatic acid biosynthesis: 3, 1
- L-tyrosine biosynthesis II: 3, 2
- L-tyrosine biosynthesis III: 3, 2
- L-phenylalanine biosynthesis II: 3, 2
- pyrimidine deoxyribonucleosides degradation: 3, 1
- spermidine biosynthesis I: 3, 1
- N-acetyl-D-galactosamine degradation: 3, 4
- D-galactosamine and N-acetyl-D-galactosamine degradation: 3, 4
- fucose degradation: 3, 4
- pyruvate fermentation to butanoate: 3, 0
- propanoate fermentation to 2-methylbutanoate: 3, 0
- glutaryl-CoA degradation: 3, 0
- pyruvate fermentation to hexanol (engineered): 3, 0
- siroheme biosynthesis: 3, 1
- factor 430 biosynthesis: 3, 1
- coenzyme A biosynthesis I (prokaryotic): 3, 1
- coenzyme A biosynthesis III (archaea): 3, 1
- 4-amino-2-methyl-5-diphosphomethylpyrimidine biosynthesis: 3, 3
- thioredoxin pathway: 3, 1
- glyoxylate assimilation: 3, 5
- fatty acid biosynthesis initiation I: 3, 4
- glycolate and glyoxylate degradation I: 2, 4
- oleandomycin activation/inactivation: 2, 17
- NA-F0F1ATPSYN: 2, 15
- arsenate detoxification I: 2, 18
- PI-ABC-TRANS: 2, 18
- NAD salvage pathway III (to nicotinamide riboside): 2, 2
- polyphosphate metabolism: 2, 2
- flavin biosynthesis IV (mammalian): 2, 1
- ethylene biosynthesis I (plants): 2, 3
- L-methionine degradation I (to L-homocysteine): 2, 3
- S-adenosyl-L-methionine cycle II: 2, 3
- 2'-deoxymugineic acid phytosiderophore biosynthesis: 2, 3
- S-adenosyl-L-methionine salvage I: 2, 3
- S-adenosyl-L-methionine biosynthesis: 2, 3
- PWY-6151-GS: 2, 3
- reductive monocarboxylic acid cycle: 2, 1
- L-carnitine degradation III: 2, 2
- L-malate degradation II: 2, 2
- hypoglycin biosynthesis: 2, 3
- 2-aminoethylphosphonate degradation I: 2, 1
- 2-hydroxypenta-2,4-dienoate degradation: 2, 1
- L-threonine degradation IV: 2, 1
- triethylamine degradation: 2, 1
- 2-deoxy-D-ribose degradation I: 2, 1
- sulfoacetaldehyde degradation IV: 2, 1
- methanogenesis from acetate: 2, 2
- L-lysine fermentation to acetate and butanoate: 2, 2
- acetate and ATP formation from acetyl-CoA I: 2, 2
- pyruvate fermentation to acetate II: 2, 2
- lactate fermentation to acetate, CO2 and hydrogen (Desulfovibrionales): 2, 2
- sulfoacetaldehyde degradation I: 2, 4
- sulfolactate degradation II: 2, 4
- L-glutamate biosynthesis II: 2, 4
- L-glutamate degradation X: 2, 4
- ammonia assimilation cycle III: 2, 1
- L-glutamine degradation I: 2, 1
- L-glutamate biosynthesis I: 2, 1
- L-arabinose degradation III: 2, 3
- D-xylose degradation III: 2, 3
- D-xylose degradation V: 2, 3
- purine nucleobases degradation I (anaerobic): 2, 2
- ectoine biosynthesis: 2, 2
- 3-dehydroquinate biosynthesis II (archaea): 2, 2
- spermidine biosynthesis II: 2, 2
- norspermidine biosynthesis: 2, 2
- grixazone biosynthesis: 2, 2
- L-methionine biosynthesis IV: 2, 2
- platensimycin biosynthesis: 2, 2
- cremeomycin biosynthesis: 2, 2
- PWY-6559-2: 2, 2
- L-asparagine biosynthesis I: 2, 3
- UTP and CTP dephosphorylation II: 2, 1
- UTP and CTP dephosphorylation I: 2, 1
- indole-3-acetate biosynthesis II: 2, 1
- L-tyrosine degradation V (Stickland reaction): 2, 1
- L-tryptophan degradation IV (via indole-3-lactate): 2, 1
- PWY-8017-2: 2, 1
- (S)-reticuline biosynthesis I: 2, 1
- rosmarinic acid biosynthesis I: 2, 1
- L-tryptophan degradation VIII (to tryptophol): 2, 1
- L-tyrosine degradation II: 2, 1
- 4-hydroxyphenylpyruvate biosynthesis: 2, 1
- L-tyrosine degradation IV (to 4-methylphenol): 2, 1
- atromentin biosynthesis: 2, 1
- indole-3-acetate biosynthesis VI (bacteria): 2, 1
- L-tyrosine degradation I: 2, 1
- L-histidine degradation V: 2, 1
- pyruvate fermentation to lactate: 2, 1
- L-lysine biosynthesis IV: 2, 1
- chitin degradation I (archaea): 2, 1
- UDP-N-acetyl-D-galactosamine biosynthesis III: 2, 1
- CDP-diacylglycerol biosynthesis II: 2, 1
- CDP-diacylglycerol biosynthesis I: 2, 1
- CDP-diacylglycerol biosynthesis III: 2, 1
- putrescine degradation IV: 2, 2
- putrescine degradation V: 2, 2
- nicotine degradation I (pyridine pathway): 2, 2
- 4-aminobutanoate degradation I: 2, 2
- 4-aminobutanoate degradation III: 2, 2
- 4-aminobutanoate degradation II: 2, 2
- glycine biosynthesis I: 2, 1
- folate transformations I: 2, 1
- glycine betaine degradation II (mammalian): 2, 1
- 4-hydroxy-2(1H)-quinolone biosynthesis: 2, 2
- acridone alkaloid biosynthesis: 2, 2
- phospholipid remodeling (phosphatidylethanolamine, yeast): 2, 1
- pyrimidine ribonucleosides salvage II: 2, 1
- pyrimidine ribonucleosides salvage III: 2, 1
- incomplete reductive TCA cycle: 2, 1
- nitric oxide biosynthesis II (mammals): 2, 2
- canavanine biosynthesis: 2, 2
- 4-hydroxymandelate degradation: 2, 0
- 4-hydroxybenzoate biosynthesis IV (plants): 2, 0
- 4-nitrotoluene degradation I: 2, 2
- p-cymene degradation to p-cumate: 2, 2
- (-)-dehydrodiconiferyl alcohol degradation: 2, 2
- lactate biosynthesis (archaea): 2, 3
- L-threonine biosynthesis: 2, 1
- pentose phosphate pathway (non-oxidative branch): 2, 1
- pentose phosphate pathway (partial): 2, 1
- trans, trans-farnesyl diphosphate biosynthesis: 2, 1
- all-trans-farnesol biosynthesis: 2, 1
- bisabolene biosynthesis (engineered): 2, 1
- chorismate biosynthesis from 3-dehydroquinate: 2, 2
- nicotinate degradation III: 2, 5
- propanoyl CoA degradation I: 2, 1
- methyl phomopsenoate biosynthesis: 2, 1
- Entner-Doudoroff shunt: 2, 1
- fructose degradation: 2, 3
- N-acetylneuraminate and N-acetylmannosamine degradation I: 2, 1
- pyrimidine deoxyribonucleosides salvage: 2, 1
- glycerol degradation III: 2, 5
- dTDP-N-acetylthomosamine biosynthesis: 2, 2
- serotonin and melatonin biosynthesis: 2, 1
- L-arginine degradation IX (arginine:pyruvate transaminase pathway): 2, 4
- biotin biosynthesis from 8-amino-7-oxononanoate I: 2, 2
- biotin biosynthesis from 8-amino-7-oxononanoate II: 2, 2
- biotin biosynthesis from 8-amino-7-oxononanoate III: 2, 2
- lactose and galactose degradation I: 2, 5
- phytate degradation I: 2, 1
- hydroxymethylpyrimidine salvage: 2, 2
- thiamine salvage IV (yeast): 2, 2
- L-selenocysteine biosynthesis I (bacteria): 2, 2
- L-selenocysteine biosynthesis II (archaea and eukaryotes): 2, 2
- iso-bile acids biosynthesis I: 2, 2
- bile acids 3-O-epimerization: 2, 2
- phytosterol biosynthesis (plants): 2, 1
- ergosterol biosynthesis I: 2, 1
- 24-epi-campesterol, fucosterol, and clionasterol biosynthesis (diatoms): 2, 1
- phenyl adenosylcobamide biosynthesis from adenosylcobinamide-GDP: 2, 1
- 4-methylphenyl adenosylcobamide biosynthesis from adenosylcobinamide-GDP: 2, 1
- adenosylcobalamin biosynthesis from adenosylcobinamide-GDP II: 2, 1
- LNT-DEGRADATION: 2, 1
- adenosylcobinamide-GDP biosynthesis from cobyrinate a,c-diamide: 2, 1
- adenosylcobinamideGDP salvage from cobinamide II: 2, 1
- candicidin biosynthesis: 2, 2
- glycogen biosynthesis II (from UDP-D-Glucose): 2, 2
- iso-bile acids biosynthesis II: 2, 2
- tRNA-uridine 2-thiolation and selenation (bacteria): 2, 2
- L-alanine biosynthesis III: 2, 2
- molybdopterin biosynthesis: 2, 2
- [2Fe-2S] iron-sulfur cluster biosynthesis: 2, 2
- bis(guanylyl molybdopterin) cofactor sulfurylation: 2, 2
- cytidylyl molybdenum cofactor sulfurylation: 2, 2
- pyruvate decarboxylation to acetyl CoA: 1, 3
- pyruvate fermentation to acetoin III: 1, 3
- pyruvate fermentation to acetate VIII: 1, 3
- acetaldehyde biosynthesis II: 1, 3
- alkylnitronates degradation: 1, 1
- dipyrromethane cofactor biosynthesis: 1, 1
- PWY2B4Q-9: 1, 15
- PWY-8421: 1, 15
- PWY-8422: 1, 15
- PWY-8423: 1, 15
- L-glutamate biosynthesis IV: 1, 3
- L-glutamine degradation II: 1, 3
- guadinomine B biosynthesis: 1, 3
- acetyl-CoA biosynthesis II (NADP-dependent pyruvate dehydrogenase): 1, 1
- L-alanine degradation II (to D-lactate): 1, 1
- L-glutamate degradation I: 1, 1
- ethene biosynthesis IV (engineered): 1, 1
- L-glutamate biosynthesis III: 1, 3
- 5-oxo-L-proline metabolism: 1, 1
- trans-4-hydroxy-L-proline degradation II: 1, 2
- D-galacturonate degradation II: 1, 2
- D-galactarate degradation II: 1, 2
- D-glucarate degradation II: 1, 2
- D-glucuronate degradation II: 1, 2
- D-arabinose degradation III: 1, 2
- L-lyxonate degradation: 1, 2
- oxalate degradation IV: 1, 2
- glycine degradation (Stickland reaction): 1, 1
- L-alanine degradation I: 1, 1
- ansatrienin biosynthesis: 1, 1
- PWY-8072: 1, 1
- UDP-N-acetyl-D-galactosamine biosynthesis I: 1, 1
- teichuronic acid biosynthesis (B. subtilis 168): 1, 1
- 6-hydroxymethyl-dihydropterin diphosphate biosynthesis III (Chlamydia): 1, 1
- aminopropylcadaverine biosynthesis: 1, 0
- PWY0-1601: 1, 0
- lupanine biosynthesis: 1, 0
- desferrioxamine E biosynthesis: 1, 0
- desferrioxamine B biosynthesis: 1, 0
- bisucaberin biosynthesis: 1, 0
- L-asparagine biosynthesis II: 1, 3
- L-aspartate degradation II (aerobic): 1, 1
- L-aspartate degradation III (anaerobic): 1, 1
- PWY-8419: 1, 1
- 5,6-dimethylbenzimidazole biosynthesis I (aerobic): 1, 1
- roseoflavin biosynthesis: 1, 1
- L-arginine degradation X (arginine monooxygenase pathway): 1, 1
- L-arginine degradation IV (arginine decarboxylase/agmatine deiminase pathway): 1, 2
- putrescine biosynthesis II: 1, 2
- arginine dependent acid resistance: 1, 2
- L-arginine degradation III (arginine decarboxylase/agmatinase pathway): 1, 2
- putrescine biosynthesis I: 1, 2
- spermidine biosynthesis III: 1, 2
- jadomycin biosynthesis: 1, 3
- L-cysteine degradation II: 1, 3
- phosphatidate biosynthesis (yeast): 1, 1
- glycerol-3-phosphate shuttle: 1, 1
- glycerol degradation I: 1, 2
- L-cysteine biosynthesis VIII (Thermococcus kodakarensis): 1, 1
- PWY-8359: 1, 2
- PWY-8120: 1, 0
- beta-alanine degradation I: 1, 0
- pyrimidine nucleobases salvage I: 1, 1
- pyruvate fermentation to propanoate I: 1, 1
- cannabinoid biosynthesis: 1, 0
- 2-methyl-branched fatty acid beta-oxidation: 1, 0
- valproate beta-oxidation: 1, 0
- L-citrulline degradation: 1, 0
- L-ornithine degradation II (Stickland reaction): 1, 0
- L-rhamnose degradation II: 1, 2
- L-lactaldehyde degradation (aerobic): 1, 2
- methylglyoxal degradation V: 1, 2
- aminopropanol phosphate biosynthesis II: 1, 6
- L-threonine degradation III (to methylglyoxal): 1, 6
- L-threonine degradation II: 1, 6
- UDP-beta-L-arabinose biosynthesis I (from UDP-alpha-D-xylose): 1, 1
- myo-inositol degradation I: 1, 1
- D-arabitol degradation: 1, 2
- xylitol degradation: 1, 2
- D-xylose degradation I: 1, 2
- mono-trans, poly-cis decaprenyl phosphate biosynthesis: 1, 1
- geranyl diphosphate biosynthesis: 1, 1
- (3S)-linalool biosynthesis: 1, 1
- linalool biosynthesis I: 1, 1
- ipsdienol biosynthesis: 1, 1
- viridicatumtoxin biosynthesis: 1, 1
- (3R)-linalool biosynthesis: 1, 1
- taurine biosynthesis I: 1, 1
- bacilysin biosynthesis: 1, 1
- 4-aminobenzoate biosynthesis: 1, 2
- chloramphenicol biosynthesis: 1, 2
- 3-dimethylallyl-4-hydroxybenzoate biosynthesis: 1, 1
- D-gluconate degradation: 1, 2
- L-idonate degradation: 1, 2
- sorbitol biosynthesis II: 1, 2
- geranylgeranyl diphosphate biosynthesis: 1, 1
- fusicoccin A biosynthesis: 1, 1
- plaunotol biosynthesis: 1, 1
- paspaline biosynthesis: 1, 1
- brassicicene C biosynthesis: 1, 1
- ophiobolin F biosynthesis: 1, 1
- ferrichrome A biosynthesis: 1, 0
- retinoate biosynthesis I: 1, 1
- L-lysine degradation XI (mammalian): 1, 1
- DIBOA-glucoside biosynthesis: 1, 2
- D-xylose degradation IV: 1, 1
- D-xylose degradation VI: 1, 1
- phosphopantothenate biosynthesis I: 1, 1
- L-arabinose degradation IV: 1, 1
- L-arabinose degradation V: 1, 1
- dTDP-D-forosamine biosynthesis: 1, 1
- dTDP-D-desosamine biosynthesis: 1, 1
- dTDP-3-acetamido-alpha-D-fucose biosynthesis: 1, 1
- dTDP-D-olivose, dTDP-D-oliose and dTDP-D-mycarose biosynthesis: 1, 1
- dTDP-L-olivose biosynthesis: 1, 1
- dTDP-L-mycarose biosynthesis: 1, 1
- dTDP-L-megosamine biosynthesis: 1, 1
- dTDP-4-O-demethyl-beta-L-noviose biosynthesis: 1, 1
- dTDP-D-beta-fucofuranose biosynthesis: 1, 1
- dTDP-N-acetylviosamine biosynthesis: 1, 1
- dTDP-3-acetamido-3,6-dideoxy-alpha-D-glucose biosynthesis: 1, 1
- dTDP-6-deoxy-alpha-D-allose biosynthesis: 1, 1
- dTDP-alpha-D-mycaminose biosynthesis: 1, 1
- dTDP-beta-L-4-epi-vancosamine biosynthesis: 1, 1
- dTDP-beta-L-digitoxose biosynthesis: 1, 1
- dTDP-D-ravidosamine and dTDP-4-acetyl-D-ravidosamine biosynthesis: 1, 1
- dTDP-L-daunosamine biosynthesis: 1, 1
- dTDP-sibirosamine biosynthesis: 1, 1
- spermine biosynthesis: 1, 1
- D-galactonate degradation: 1, 1
- 3-dehydroquinate biosynthesis I: 1, 1
- L-arginine degradation VIII (arginine oxidase pathway): 1, 3
- L-arginine degradation XII: 1, 3
- galactitol degradation: 1, 3
- coenzyme A biosynthesis II (eukaryotic): 1, 1
- L-carnitine biosynthesis: 1, 2
- chondroitin sulfate degradation I (bacterial): 1, 1
- L-arginine degradation II (AST pathway): 1, 2
- 4-amino-2-methyl-5-diphosphomethylpyrimidine biosynthesis II: 1, 2
- D-fructuronate degradation: 1, 1
- di-trans,poly-cis-undecaprenyl phosphate biosynthesis: 1, 1
- L-lyxose degradation: 1, 3
- L-ascorbate degradation I (bacterial, anaerobic): 1, 3
- L-ascorbate degradation II (bacterial, aerobic): 1, 3
- aminopropanol phosphate biosynthesis I: 1, 1
- mycobactin biosynthesis: 1, 2
- fatty acid biosynthesis (plant mitochondria): 1, 2
- mupirocin biosynthesis: 1, 2
- bryostatin biosynthesis: 1, 2
- pederin biosynthesis: 1, 2
- PWY-8438: 1, 2
- L-glutamate biosynthesis V: 1, 1
- ammonia assimilation cycle II: 1, 1
- hydrogen oxidation II (aerobic, NAD): 1, 2
- hydrogen production II: 1, 2
- PYR-ACCOA-FROX: 1, 1
- starch degradation IV: 1, 2
- queuosine biosynthesis: 1, 1
- queuosine biosynthesis III (queuosine salvage): 1, 1
- phospholipid remodeling (phosphatidylcholine, yeast): 1, 2
- diacylglycerol and triacylglycerol biosynthesis: 1, 2
- L-ascorbate biosynthesis I (L-galactose pathway): 1, 1
- 2-deoxy-D-ribose degradation II: 1, 1
- D-galactarate degradation I: 1, 1
- D-glucarate degradation I: 1, 1
- 2-O-alpha-mannosyl-D-glycerate degradation: 1, 1
- pyruvate to cytochrome bo oxidase electron transfer: 1, 3
- pyruvate to cytochrome bd oxidase electron transfer: 1, 3
- acetoin degradation: 1, 0
- L-malate degradation I: 1, 1
- phosphopantothenate biosynthesis III (archaebacteria): 1, 1
- hydrogen production I: 1, 3
- 5,6-dimethylbenzimidazole biosynthesis II (anaerobic): 1, 1
- PWY-8095: 1, 1
- PWY-8096: 1, 1
- PWY-8097: 1, 1
- NADP-RED-FD-NADH: 1, 1
- NA-TRANSLOCATING-RNF: 1, 6
- trehalose biosynthesis V: 1, 1

Biomass reaction Bacterial Gram-positive biomass reaction: 36.5027 H2O + 0.0051655 TPP + 0.0051655 Riboflavin + 41.3099 ATP + 0.0051655 NAD + 0.302882 L-Glutamate + 0.302882 L-Glutamine + 0.0051655 NADP + 0.0434227 UTP + 0.0051655 FAD + 0.131708 L-Methionine + 0.0051655 S-Adenosyl-L-methionine + 0.0051655 CoA + 0.25153 L-Serine + 0.065235 GTP + 0.172124 L-Aspartate + 0.310489 L-Alanine + 0.37563 L-Lysine + 0.172124 L-Asparagine + 0.00729445 Sulfate + 0.224427 L-Arginine + 0.0401912 CTP + 0.063239 L-Tryptophan + 0.204457 L-Phenylalanine + 0.128855 L-Tyrosine + 0.0660919 L-Cysteine + 0.475006 Glycine + 0.0051655 Tetrahydrofolate + 0.216819 L-Threonine + 0.403208 L-Leucine + 0.0142772 dATP + 0.0051655 Putrescine + 0.0950963 L-Histidine + 0.357086 L-Valine + 0.186864 L-Proline + 0.0051655 10-Formyltetrahydrofolate + 0.0277901 dGTP + 0.0051655 Spermidine + 0.0142772 TTP + 0.313818 L-Isoleucine + 0.0277901 dCTP + 0.0051655 Calomide + 0.00189232 Bactoprenyl diphosphate + 0.00729445 Co2+ + 0.0051655 Heme + 0.00729445 Mn2+ + 0.00729445 Zn2+ + 0.00729445 fe3 + 0.0051655 ACP + 0.00729445 Ca2+ + 0.00729445 Cu2+ + 0.00729445 Fe2+ + 0.00729445 K+ + 0.0051655 GSH + 0.00729445 Cl- + 0.00729445 Mg + 0.00868943 phosphatidylethanolamine dioctadecanoyl + 0.00868943 Diisoheptadecanoylphosphatidylethanolamine + 0.00868943 Dianteisoheptadecanoylphosphatidylethanolamine + 0.0051655 5-Methyltetrahydrofolate + 0.0051655 Pyridoxal phosphate + 0.0051655 Siroheme + 0.00868943 Phosphatidylglycerol dioctadecanoyl + 0.00868943 Stearoylcardiolipin (B. subtilis) + 0.00868943 Diisoheptadecanoylphosphatidylglycerol + 0.00868943 Isoheptadecanoylcardiolipin (B. subtilis) + 0.00868943 Dianteisoheptadecanoylphosphatidylglycerol + 0.00868943 Anteisoheptadecanoylcardiolipin (B. subtilis) + 0.00189232 tcam + 0.00189232 Peptidoglycan polymer (n subunits) + 0.00189232 glycerol teichoic acid (n=45), linked, unsubstituted + 0.00189232 glycerol teichoic acid (n=45), linked, D-ala substituted + 0.00189232 glycerol teichoic acid (n=45), linked, glucose substituted + 0.00189232 Stearoyllipoteichoic acid (n=24), linked, unsubstituted + 0.00189232 Isoheptadecanoyllipoteichoic acid (n=24), linked, unsubstituted + 0.00189232 Anteisoheptadecanoyllipoteichoic acid (n=24), linked, unsubstituted + 0.00189232 Stearoyllipoteichoic acid (n=24), linked, glucose substituted + 0.00189232 Isoheptadecanoyllipoteichoic acid (n=24), linked, glucose substituted + 0.00189232 Anteisoheptadecanoyllipoteichoic acid (n=24), linked, glucose substituted + 0.00189232 Stearoyllipoteichoic acid (n=24), linked, N-acetyl-D-glucosamine + 0.00189232 Isoheptadecanoyllipoteichoic acid (n=24), linked, N-acetyl-D-glucosamine + 0.00189232 Anteisoheptadecanoyllipoteichoic acid (n=24), linked, N-acetyl-D-glucosamine + 0.00189232 Stearoyllipoteichoic acid (n=24), linked, D-alanine substituted + 0.00189232 Isoheptadecanoyllipoteichoic acid (n=24), linked, D-alanine substituted + 0.00189232 Anteisoheptadecanoyllipoteichoic acid (n=24), linked, D-alanine substituted => 41.257 H+ + 41.257 ADP + 41.2497 Phosphate + 0.285899 PPi + 0.0051655 Dimethylbenzimidazole + 0.0051655 apo-ACP + 0.0051655 Cobinamide + 0.00756929 Peptidoglycan polymer (n-1 subunits) + Biomass